Secondary transporters in an organism or community that the file does not name
Subsystem of P2_D5 (Mvgnu/glyclact), a genome-scale metabolic model of an organism or community that the file does not name. It holds 5 reactions and 3 genes.
The model file names no subsystems; reactions are grouped by the subsystem or pathway that their identifiers have in BiGG, VMH, KEGG or MetaCyc, so a group may be only a fragment of its pathway.

reaction | equation | compartment | EC | gene rule | PMID
CELBt2 | Cellobiose [extracellular space] + H+ [extracellular space] -> Cellobiose [cytosol] + H+ [cytosol] | several | - | NAIGPMMC_01616 | -
GALt2_3 | Beta D-Galactose [extracellular space] + H+ [extracellular space] -> Beta D-Galactose [cytosol] + H+ [cytosol] | several | - | NAIGPMMC_01616 | -
GLCAt2 | Alpha D-glucose [extracellular space] + H+ [extracellular space] -> Alpha D-glucose [cytosol] + H+ [cytosol] | several | - | NAIGPMMC_01616 | -
MALt3r | H+ [extracellular space] + L-Malate [cytosol] -> H+ [cytosol] + L-Malate [extracellular space] | several | - | NAIGPMMC_00995 | -
SBTt2: D sorbitol transport in via proton symport | H+ [extracellular space] + D-Sorbitol [extracellular space] -> H+ [cytosol] + D-Sorbitol [cytosol] | several | - | NAIGPMMC_01616 or NAIGPMMC_02882 | -

Genes: NAIGPMMC_01616, NAIGPMMC_00995, NAIGPMMC_02882